Organism: Yersinia kristensenii ATCC 33638
Category: Metabolite Pathway / Metabolic
Propagated by homology from SMP0000854

Summary:
Beta-D-glucuronosides, D-glucuronate and D-fructuronate can be used as a source of carbon for E.coli. They are imported into E.coli's periplasmic space by membrane-associated protein (UidC/gusC), and are further imported into cytoplasm by hydrogen symporter. Beta-glucuronides undergoes hydrolysis by beta-D-glucuronidase to form D-glucuronate. D-glucuronate is isomerized by D-glucuronate isomerase to form D-fructuronate. D-fructuronate is further reduced to D-mannonate by D-mannonate oxidoreductase. D-mannonate dehydratase dehydrated to yield 2-dehydro-3-deoxy-D-gluconate. At this point, a common enzyme, 2-keto-3-deoxygluconokinase, phosphorylates 2-dehydro-3-deoxy-D-gluconate to yield 2-dehydro-3-deoxy-D-gluconate-6-phosphate. This product is then process by KHG/KDPG aldolase which in turn produces D-Glyceraldehyde 3-phosphate and Pyruvic Acid which then go into their respective sub pathways: glycolysis and pyruvate dehydrogenase. The pathway can also start from 3 other points: a hydrogen ion symporter (gluconate/fructuronate transporter GntP) of D-fructuronate, a hydrogen ion symporter (Hexuronate transporter) of aldehydo-D-galacturonate that spontaneously turns into D-tagaturonate. This compound can also be obtained by the reaction of aldehydo-L-galactonate with a NAD dependent l-galactonate oxidoreductase resulting in the release of NADH, hydrogen ion. Tagaturonate then undergoes an NADH-dependent reduction to D-altronate through an altronate oxidoreductase. D-altronate undergoes dehydration to yield 2-dehydro-3-deoxy-D-gluconate, the third and last point where the reaction can start from a hydrogen symporter of a 2-dehydro-3-deoy-D-gluconate.

Pathway: Hexuronide and Hexuronate Degradation (SMP0439651)